One subsystem of AGORA2 Staphylococcus aureus subsp aureus 21201, a genome-scale metabolic model of Staphylococcus aureus subsp aureus 21201, version 2.01: 9 reactions and 14 genes.

1. Acetyl Coenzyme A C-Acetyltransferase, EC 2.3.1.9
   2 Acetyl-CoA <-> Acetoacetyl-CoA + CoA  (cytosol)
   Genes: (SA21201_RS12680 or SA21201_RS17110 or SA21201_RS12035) or (SA21201_RS12035 or SA21201_RS17110)

2. anthranilate synthase, EC 4.1.3.27
   chorismate + L-glutamine -> anthranilate + L-glutamate + H+ + Pyruvate  (cytosol)
   Genes: 904731.3.2520_1.peg or 904731.3.2521_2.peg

3. anthranilate phosphoribosyltransferase, EC 2.4.2.18
   anthranilate + 5-Phospho-alpha-D-ribose 1-diphosphate -> Diphosphate + N-(5-Phospho-D-ribosyl)anthranilate  (cytosol)
   Genes: 904731.3.2522_5.peg

4. phosphoribosylanthranilate isomerase, EC 5.3.1.24
   N-(5-Phospho-D-ribosyl)anthranilate <-> 1-(2-Carboxyphenylamino)-1-deoxy-D-ribulose 5-phosphate  (cytosol)
   Genes: 904731.3.2524_6.peg

5. indole-3-glycerol-phosphate synthase, EC 4.1.1.48
   1-(2-Carboxyphenylamino)-1-deoxy-D-ribulose 5-phosphate + H+ -> C-(3-Indolyl)-glycerol 3-phosphate + CO2 + H2O  (cytosol)
   Genes: 904731.3.2523_9.peg

6. tryptophan synthase (indoleglycerol phosphate), EC 4.2.1.20
   C-(3-Indolyl)-glycerol 3-phosphate + L-serine -> Glyceraldehyde 3-phosphate + H2O + L-tryptophan  (cytosol)
   Genes: 904731.3.2525_11.peg or 904731.3.2526_10.peg

7. (1S,2R)-1-C-(indol-3-yl)glycerol 3-phosphate, EC 4.2.1.20
   C-(3-Indolyl)-glycerol 3-phosphate <-> Glyceraldehyde 3-phosphate + Indole  (cytosol)
   Genes: SA21201_RS16740 and SA21201_RS16745

8. tryptophan synthase (indole), EC 4.2.1.122, 4.2.1.20
   Indole + L-serine -> H2O + L-tryptophan  (cytosol)
   Genes: SA21201_RS16740 and SA21201_RS16745

9. anthranilate synthase 2, EC 4.1.3.27
   chorismate + Ammonium -> anthranilate + H2O + H+ + Pyruvate  (cytosol)
   Genes: SA21201_RS16715 and SA21201_RS16720

Genes: SA21201_RS12680, SA21201_RS17110, SA21201_RS12035, 904731.3.2522_5.peg, 904731.3.2520_1.peg, 904731.3.2521_2.peg, SA21201_RS16715, SA21201_RS16720, 904731.3.2523_9.peg, 904731.3.2524_6.peg, 904731.3.2525_11.peg, 904731.3.2526_10.peg, SA21201_RS16740, SA21201_RS16745

Subsystem: Tryptophan metabolism